Inorganic Ion Transport and Metabolism in Achromobacter xylosoxidans
Subsystem of Achromobacter xylosoxidans GCF_001707485.1 (cristalzucsd/Achromobacter_xylosoxidans), a genome-scale metabolic model of Achromobacter xylosoxidans. It holds 80 reactions and 66 genes.
The model file names no subsystems; reactions are grouped by the subsystem or pathway that their identifiers have in BiGG, VMH, KEGG or MetaCyc, so a group may be only a fragment of its pathway.

reaction | equation | compartment | EC | gene rule | PMID
H2SO: Hydrogen sulfide oxidation | 2 O2 + Hydrogen sulfide -> 2 H+ + Sulfate | cytoplasm | - | - | -
O2tpp: O2 transport via diffusion (periplasm) | O2 [periplasm] <-> O2 [cytoplasm] | several | - | none (spontaneous) | -
NOtpp: NO transport (diffusion) | Nitric oxide [periplasm] <-> Nitric oxide [cytoplasm] | several | - | none (spontaneous) | -
N2Otpp: Nitrious oxide transport (diffusion) | Nitrous oxide [periplasm] <-> Nitrous oxide [cytoplasm] | several | - | none (spontaneous) | -
FECRMexs: Ferrichrome Fe(III)-loading reaction (spontaneous) | Ferrichrome minus Fe(III) + Iron (Fe3+) -> Ferrichrome | extracellular | - | none (spontaneous) | -
ARBTNexs: Aerobactin Fe-loading reaction (spontaneous) | Aerobactin minus Fe3 + Iron (Fe3+) -> Aerobactin | extracellular | - | none (spontaneous) | -
FEOXAMexs: Ferroxamine Fe3-loading reaction (spontaneous) | Iron (Fe3+) + Ferroxamine minus Fe(3) -> Generic ferrioxamine-Fe-III | extracellular | - | none (spontaneous) | -
FE3HOXexs: Fe(III) hydroxamate Fe-loading reaction (spontaneaous) | Iron (Fe3+) + Fe(III)hydoxamate, unloaded -> Fe(III)hydroxamate | extracellular | - | none (spontaneous) | -
CPGNexs: Coprogen Fe-loading reaction (spontaneaous) | Coprogen unloaded (no Fe(III)) + Iron (Fe3+) -> Coprogen | extracellular | - | none (spontaneous) | -
NH4tpp: Ammonia reversible transport (periplasm) | Ammonium [periplasm] <-> Ammonium [cytoplasm] | several | - | G_WP_049075040__46__1 | -
NO3t7pp: Nitrate transport in via nitrite antiport (periplasm) | Nitrate [periplasm] + Nitrite [cytoplasm] -> Nitrite [periplasm] + Nitrate [cytoplasm] | several | - | G_WP_054416918__46__1 or G_WP_054416919__46__1 | -
SO2tpp: SO2 transport via diffusion (periplasm) | Sulfur dioxide [periplasm] <-> Sulfur dioxide [cytoplasm] | several | - | none (spontaneous) | -
SO4t2pp: Sulfate transport in via proton symport (periplasm to cytoplasm) | H+ [periplasm] + Sulfate [periplasm] -> H+ [cytoplasm] + Sulfate [cytoplasm] | several | - | - | -
CAt6pp: Calcium / sodium antiporter (1:1) | Sodium [periplasm] + Calcium [cytoplasm] <-> Calcium [periplasm] + Sodium [cytoplasm] | several | - | - | -
CLt3_2pp: Chloride transport out via proton antiport (2:1) (periplasm) | H+ [cytoplasm] + 2 Chloride [periplasm] -> H+ [periplasm] + 2 Chloride [cytoplasm] | several | - | G_WP_068950221__46__1 | -
MG2t3_2pp: Magnesium (Mg+2) transport in/out via proton antiport (periplasm) | 2 H+ [cytoplasm] + Magnesium [periplasm] <-> 2 H+ [periplasm] + Magnesium [cytoplasm] | several | - | - | -
FE3DCITexs: Dicitrate Fe(III) binding (spontaneous) | 2 Citrate + Iron (Fe3+) -> Fe(III)dicitrate | extracellular | - | none (spontaneous) | -
PIt2rpp: Phosphate reversible transport via symport (periplasm) | H+ [periplasm] + Phosphate [periplasm] -> H+ [cytoplasm] + Phosphate [cytoplasm] | several | - | G_WP_068952087__46__1 | -
CLtipp: Chloride ion transport in via diffusion (periplasm) | Chloride [periplasm] -> Chloride [cytoplasm] | several | - | G_WP_068950221__46__1 | -
TSULabcpp: Thiosulfate transport via ABC system (periplasm) | ATP [cytoplasm] + H2O [cytoplasm] + Thiosulfate [periplasm] -> H+ [cytoplasm] + ADP [cytoplasm] + Phosphate [cytoplasm] + Thiosulfate [cytoplasm] | several | 3.6.3.25 | G_WP_049072368__46__1 or ((G_WP_059269600__46__1 or G_WP_059270443__46__1) and G_WP_068950458__46__1 and G_WP_068952039__46__1) | -
SULabcpp: Sulfate transport via ABC system (periplasm) | ATP [cytoplasm] + H2O [cytoplasm] + Sulfate [periplasm] -> H+ [cytoplasm] + ADP [cytoplasm] + Phosphate [cytoplasm] + Sulfate [cytoplasm] | several | 3.6.3.25 | G_WP_049072368__46__1 or ((G_WP_059269600__46__1 or G_WP_059270443__46__1) and G_WP_068950458__46__1 and G_WP_068952039__46__1) | -
PIuabcpp: Phosphate transport via ABC system (uptake, periplasm) | ATP [cytoplasm] + H2O [cytoplasm] + Phosphate [periplasm] -> H+ [cytoplasm] + ADP [cytoplasm] + 2 Phosphate [cytoplasm] | several | 3.6.3.27 | G_WP_080977466__46__1 and G_WP_059272255__46__1 and G_WP_049075365__46__1 and pstB | -
CYANSTpp: Cyanide sulfurtransferase (periplasmic) | Hydrogen cyanide + Thiosulfate -> Thiocyanate + H+ + Sulfite | periplasm | 2.8.1.1 | G_WP_068950441__46__1 or G_WP_253184309__46__1 | -
HG2abcpp: Mercury (Hg+2) ABC transporter (periplasm) | Mercury charged 2 [cytoplasm] + ATP [cytoplasm] + H2O [cytoplasm] -> H+ [cytoplasm] + ADP [cytoplasm] + Phosphate [cytoplasm] + Mercury charged 2 [periplasm] | several | - | G_WP_068953696__46__1 | -
CU1abcpp: Copper (Cu +1) ABC transporter (periplasm) | ATP [cytoplasm] + H2O [cytoplasm] + Cu+ [cytoplasm] -> H+ [cytoplasm] + ADP [cytoplasm] + Phosphate [cytoplasm] + Cu+ [periplasm] | several | 3.6.3.54 | G_WP_068953696__46__1 | -
MG2tpp: Magnesium (+2) transport in via diffusion | Magnesium [periplasm] -> Magnesium [cytoplasm] | several | - | G_WP_049071414__46__1 | -
FEENTERtex: Enterochelin transport (secretion periplasm) | H+ [periplasm] + Enterochelin [periplasm] -> H+ [cytoplasm] + Enterochelin [extracellular] | several | - | G_WP_068951737__46__1 | -
FEENTERexs: Enterobactin Fe(III) binding (spontaneous) | Iron (Fe3+) + Enterochelin -> Fe-enterobactin | extracellular | - | none (spontaneous) | -
PItpp: Phosphate export via facillated diffusion (periplasm) | Phosphate [cytoplasm] -> Phosphate [periplasm] | several | - | G_WP_054419790__46__1 | -
FE3DCITR5: Ferric-dicitrate reductase via nadph | 2 Fe(III)dicitrate + NADPH -> H+ + 2 Fe2+ + NADP+ + 4 Citrate | cytoplasm | - | G_WP_054414578__46__1 | -
FE2t3pp: Iron (Fe+2) transport out via proton antiport (periplasm) | H+ [periplasm] + Fe2+ [cytoplasm] -> Fe2+ [periplasm] + H+ [cytoplasm] | several | - | G_WP_068951515__46__1 | -
FEROpp: Ferroxidase | 4 Fe2+ + 4 H+ + O2 -> 2 H2O + 4 Iron (Fe3+) | periplasm | 1.16.3.1 | bfr | -
FE3abcpp: Iron (III) transport via ABC system (periplasm to cytoplasm) | ATP [cytoplasm] + H2O [cytoplasm] + Iron (Fe3+) [periplasm] -> H+ [cytoplasm] + ADP [cytoplasm] + Phosphate [cytoplasm] + Iron (Fe3+) [cytoplasm] | several | 3.6.3.30 | - | -
FE2tpp: Iron (+2) transport in via permease (no H+) | Fe2+ [periplasm] -> Fe2+ [cytoplasm] | several | - | G_WP_049076242__46__1 | -
FE2t2pp: Iron (II) transport in via proton symport (periplasm) | Fe2+ [periplasm] + H+ [periplasm] -> H+ [cytoplasm] + Fe2+ [cytoplasm] | several | - | G_WP_059271459__46__1 or G_WP_081330359__46__1 | -
AMPNTAT: Aminoalkylphosphonate N-acetyltransferase | Acetyl-CoA + Aminomethylphosphonate -> 2-N-acetamidomethylphosphonate + CoA | cytoplasm | - | G_WP_068949978__46__1 | -
MG2uabcpp: Magnesium (Mg+2) ABC transporter (ubtake, periplasm) | ATP [cytoplasm] + Magnesium [periplasm] + H2O [cytoplasm] -> H+ [cytoplasm] + Magnesium [cytoplasm] + ADP [cytoplasm] + Phosphate [cytoplasm] | several | 3.6.3.2 | G_WP_068951582__46__1 | -
MOBDabcpp: Molybdate transport via ABC system (periplasm) | ATP [cytoplasm] + Molybdate [periplasm] + H2O [cytoplasm] -> H+ [cytoplasm] + ADP [cytoplasm] + Phosphate [cytoplasm] + Molybdate [cytoplasm] | several | 3.6.3.29 | (G_WP_068950406__46__1 and G_WP_059272143__46__1 and G_WP_049072748__46__1) or (G_WP_068952039__46__1 and G_WP_059270443__46__1 and G_WP_049072368__46__1) or (G_WP_054474425__46__1 and G_WP_231133015__46__1 and G_WP_068952039__46__1 and G_WP_059270443__46__1) or ((G_WP_059269600__46__1 or G_WP_059270443__46__1) and G_WP_068950458__46__1 and G_WP_068952039__46__1) | -
TUNGSabcpp: Tungstate transport via ABC system (periplasm) | ATP [cytoplasm] + Tungstate [periplasm] + H2O [cytoplasm] -> H+ [cytoplasm] + ADP [cytoplasm] + Phosphate [cytoplasm] + Tungstate [cytoplasm] | several | 3.6.3.55 | G_WP_068950406__46__1 and G_WP_059272143__46__1 and G_WP_049072748__46__1 | -
HG2t3pp: Mercury (Hg+2) transport out via proton antiport (periplasm) | H+ [periplasm] + Mercury charged 2 [cytoplasm] -> H+ [cytoplasm] + Mercury charged 2 [periplasm] | several | - | G_WP_068951515__46__1 | -
SLNTabcpp: Selenite ABC transporter (periplasm) | Selenite [periplasm] + ATP [cytoplasm] + H2O [cytoplasm] -> H+ [cytoplasm] + ADP [cytoplasm] + Phosphate [cytoplasm] + Selenite [cytoplasm] | several | - | (G_WP_068952039__46__1 and G_WP_049072368__46__1 and G_WP_054474425__46__1 and G_WP_059270443__46__1) or (G_WP_068952039__46__1 and G_WP_049072368__46__1 and G_WP_231133015__46__1 and G_WP_059270443__46__1) | -
NAt3_2pp: Sodium proton antiporter (H:NA is 2) (periplasm) | 2 H+ [periplasm] + Sodium [cytoplasm] -> 2 H+ [cytoplasm] + Sodium [periplasm] | several | - | G_WP_068952402__46__1 | -
FDMO2: FMNH2-dependent monooxygenase (methanesulfonate) | O2 + Reduced FMN + Methanesulfonate -> H+ + Formaldehyde + Sulfite + H2O + FMN | cytoplasm | 1.14.14.34, 1.14.14.5 | G_WP_054419213__46__1 | -
FDMO6: FMNH2-dependent monooxygenase (sulfoacetate) | O2 + Sulfoacetate + Reduced FMN -> H+ + Sulfite + Glyoxylate + H2O + FMN | cytoplasm | - | G_WP_054419213__46__1 | -
FDMO4: FMNH2-dependent monooxygenase (butanesulfonate) | O2 + Butanesulfonate + Reduced FMN -> Butanal + H+ + Sulfite + H2O + FMN | cytoplasm | 1.14.14.5 | G_WP_054419213__46__1 | -
FDMO3: FMNH2-dependent monooxygenase (ethanesulfonate) | O2 + Reduced FMN + Ethanesulfonate -> H+ + Sulfite + H2O + FMN + Acetaldehyde | cytoplasm | - | G_WP_054419213__46__1 | -
FDMO: FMNH2-dependent monooxygenase | O2 + Isethionic acid + Reduced FMN -> H+ + Sulfite + H2O + FMN + Glycolaldehyde | cytoplasm | 1.14.14.5 | G_WP_054419213__46__1 | -
SELabcpp: Selenatenate transport via ABC system (periplasm) | ATP [cytoplasm] + Selenate [periplasm] + H2O [cytoplasm] -> H+ [cytoplasm] + ADP [cytoplasm] + Phosphate [cytoplasm] + Selenate [cytoplasm] | several | - | (G_WP_068952039__46__1 and G_WP_049072368__46__1 and G_WP_054474425__46__1 and G_WP_059270443__46__1) or (G_WP_068952039__46__1 and G_WP_049072368__46__1 and G_WP_231133015__46__1 and G_WP_059270443__46__1) or G_WP_171905015__46__1 or G_WP_253184372__46__1 | -
CA2t3pp: Calcium (Ca+2) transport out via proton antiport (periplasm) | H+ [periplasm] + Calcium [cytoplasm] -> Calcium [periplasm] + H+ [cytoplasm] | several | - | G_WP_049073794__46__1 | -
NAt3pp: Sodium transport out via proton antiport (cytoplasm to periplasm) | H+ [periplasm] + Sodium [cytoplasm] -> H+ [cytoplasm] + Sodium [periplasm] | several | - | G_WP_049073794__46__1 | -
FEENTERabcpp: Fe-enterobactin transport via ABC system (periplasm) | ATP [cytoplasm] + H2O [cytoplasm] + Fe-enterobactin [periplasm] -> H+ [cytoplasm] + ADP [cytoplasm] + Phosphate [cytoplasm] + Fe-enterobactin [cytoplasm] | several | 3.6.3.34 | (G_WP_068952674__46__1 and G_WP_068951931__46__1 and G_WP_081330433__46__1) or G_WP_253184369__46__1 | -
FEENTERR4: Fe-enterobactin reduction via nadph | NADPH + 2 Fe-enterobactin -> H+ + 2 Fe2+ + NADP+ + 2 Enterochelin | cytoplasm | - | G_WP_054414578__46__1 | -
FE3HOXabcpp: Ferric-dicitrate transport via ABC system (periplasm) | ATP [cytoplasm] + H2O [cytoplasm] + Fe(III)hydroxamate [periplasm] -> H+ [cytoplasm] + ADP [cytoplasm] + Phosphate [cytoplasm] + Fe(III)hydroxamate [cytoplasm] | several | - | G_WP_068952674__46__1 and G_WP_068951931__46__1 | -
FE3DCITabcpp: Iron transport from ferric-dicitrate via ABC system (periplasm) | ATP [cytoplasm] + H2O [cytoplasm] + Fe(III)dicitrate [periplasm] -> H+ [cytoplasm] + ADP [cytoplasm] + Phosphate [cytoplasm] + Iron (Fe3+) [cytoplasm] + 2 Citrate [cytoplasm] | several | - | G_WP_068951931__46__1 and G_WP_068952674__46__1 | -
FECRMabcpp: Ferrichrome transport via ABC system (periplasm) | ATP [cytoplasm] + Ferrichrome [periplasm] + H2O [cytoplasm] -> H+ [cytoplasm] + ADP [cytoplasm] + Phosphate [cytoplasm] + Ferrichrome [cytoplasm] | several | 3.6.3.34 | G_WP_068952674__46__1 and G_WP_068951931__46__1 and G_WP_081330433__46__1 | -
DHBSZ3FEabcpp: 23dhbsz3 Fe III transport via ABC system periplasm | ATP [cytoplasm] + H2O [cytoplasm] + 2-3-dihydroxybenzoylserine trimer-Fe-III [periplasm] -> H+ [cytoplasm] + ADP [cytoplasm] + Phosphate [cytoplasm] + 2-3-dihydroxybenzoylserine trimer-Fe-III [cytoplasm] | several | - | G_WP_068952674__46__1 and G_WP_068951931__46__1 and G_WP_081330433__46__1 and G_WP_253184369__46__1 | -
FE3DHBZS3R: Fe(III)-(2,3-dihydroxybenzoylserine)3 reductase via NADPH | NADPH + 2 2-3-dihydroxybenzoylserine trimer-Fe-III -> 3 H+ + 2 Fe2+ + NADP+ + 2 2-3-dihydroxybenzoylserine trimer | cytoplasm | - | G_WP_054414578__46__1 | -
AGt3: Silver transport out via proton antiport | H+ [extracellular] + Silver [cytoplasm] -> Silver [extracellular] + H+ [cytoplasm] | several | - | G_WP_068950592__46__1 and G_WP_068951156__46__1 and G_WP_068949908__46__1 | -
ASR: Arsenate reductase | 2 Reduced glutathione + Arsenate -> Arsenite + H2O + Oxidized glutathione | cytoplasm | 1.20.4.1 | G_WP_054415184__46__1 | -
Kt2pp: Potassium transport in via proton symport (periplasm) | H+ [periplasm] + Potassium [periplasm] -> H+ [cytoplasm] + Potassium [cytoplasm] | several | - | G_WP_049076775__46__1 or G_WP_049076778__46__1 | -
Kt3pp: Potassium transport out via proton antiport (periplasm) | H+ [periplasm] + Potassium [cytoplasm] -> H+ [cytoplasm] + Potassium [periplasm] | several | - | G_WP_049073794__46__1 or G_WP_054417543__46__1 | -
Kabcpp: Potassium ABC transporter (periplasm) | ATP [cytoplasm] + H2O [cytoplasm] + Potassium [periplasm] -> H+ [cytoplasm] + ADP [cytoplasm] + Phosphate [cytoplasm] + Potassium [cytoplasm] | several | 3.6.3.10, 3.6.3.12 | G_WP_049071772__46__1 and G_WP_253184355__46__1 and (G_WP_059269435__46__1 or G_WP_059269435__46__1) | -
CU2abcpp: Copper (Cu+2) ABC transporter (periplasm) | ATP [cytoplasm] + Copper [cytoplasm] + H2O [cytoplasm] -> Copper [periplasm] + H+ [cytoplasm] + ADP [cytoplasm] + Phosphate [cytoplasm] | several | 3.6.3.4 | G_WP_068953696__46__1 or G_WP_068951272__46__1 or G_WP_068953116__46__1 or G_WP_049072778__46__1 | -
CU2tpp: Copper transport in via permease (no H+) | Copper [periplasm] -> Copper [cytoplasm] | several | - | G_WP_049076242__46__1 | -
CD2abcpp: Cadmium (Cd+2) ABC transporter (periplasm) | Cadmium [cytoplasm] + ATP [cytoplasm] + H2O [cytoplasm] -> H+ [cytoplasm] + Cadmium [periplasm] + ADP [cytoplasm] + Phosphate [cytoplasm] | several | 3.6.3.46, 3.6.3.3 | G_WP_068951272__46__1 or G_WP_068953696__46__1 | -
CD2tpp: Cadmium (+2) transport in via permease (no H+) | Cadmium [periplasm] -> Cadmium [cytoplasm] | several | - | G_WP_049076242__46__1 | -
CD2t3pp: Cadmium (Cd+2) transport out via proton antiport (periplasm) | Cadmium [cytoplasm] + H+ [periplasm] -> H+ [cytoplasm] + Cadmium [periplasm] | several | - | G_WP_068950468__46__1 | -
ZN2tpp: Zinc transport in via permease (no H+) | Zinc [periplasm] -> Zinc [cytoplasm] | several | - | G_WP_049076242__46__1 | -
ZN2abcpp: Zinc (Zn+2) ABC transporter, efflux (periplasm) | Zinc [cytoplasm] + ATP [cytoplasm] + H2O [cytoplasm] -> H+ [cytoplasm] + ADP [cytoplasm] + Phosphate [cytoplasm] + Zinc [periplasm] | several | 3.6.3.5 | G_WP_068953696__46__1 | -
ZNabcpp: Zinc (Zn+2) transport via ABC system (periplasm) | Zinc [periplasm] + ATP [cytoplasm] + H2O [cytoplasm] -> H+ [cytoplasm] + ADP [cytoplasm] + Phosphate [cytoplasm] + Zinc [cytoplasm] | several | 3.6.3.5 | G_WP_068950588__46__1 and G_WP_068950586__46__1 and G_WP_049077079__46__1 | -
ZN2t3pp: Zinc (Zn+2) transport out via proton antiport (periplasm) | H+ [periplasm] + Zinc [cytoplasm] -> H+ [cytoplasm] + Zinc [periplasm] | several | - | G_WP_068950468__46__1 | -
NI2tpp: Nickel (+2) transport in via permease (no H+) | Nickel [periplasm] -> Nickel [cytoplasm] | several | - | G_WP_068952427__46__1 or G_WP_054417291__46__1 | -
NI2t3pp: Nickle (Ni+2) transport out via proton antiport (periplasm) | Nickel [cytoplasm] + H+ [periplasm] -> H+ [cytoplasm] + Nickel [periplasm] | several | - | G_WP_068951515__46__1 or G_WP_068950468__46__1 | -
NI2uabcpp: Nickel transport via ABC system (uptake, periplasm) | ATP [cytoplasm] + Nickel [periplasm] + H2O [cytoplasm] -> H+ [cytoplasm] + Nickel [cytoplasm] + ADP [cytoplasm] + Phosphate [cytoplasm] | several | 3.6.3.24 | (G_WP_059269402__46__1 and G_WP_054417963__46__1 and G_WP_068952468__46__1 and I6I48_RS25680 and G_WP_049072230__46__1) or G_WP_068951582__46__1 | -
NI2abcpp: Nickle (Ni+2) ABC transporter (periplasm) | Nickel [cytoplasm] + ATP [cytoplasm] + H2O [cytoplasm] -> H+ [cytoplasm] + ADP [cytoplasm] + Phosphate [cytoplasm] + Nickel [periplasm] | several | 3.6.3.24 | G_WP_068953696__46__1 | -
COBALT2tpp: Cobalt transport in via permease (no H+) | Co2+ [periplasm] -> Co2+ [cytoplasm] | several | - | G_WP_068952427__46__1 or G_WP_054417291__46__1 | -
COBALT2abcpp: Cobalt (Co+2) ABC transporter (periplasm) | ATP [cytoplasm] + Co2+ [cytoplasm] + H2O [cytoplasm] -> H+ [cytoplasm] + ADP [cytoplasm] + Phosphate [cytoplasm] + Co2+ [periplasm] | several | - | G_WP_068953696__46__1 | -
COBALT2t3pp: Cobalt (Co+2) transport out via proton antiport (periplasm) | H+ [periplasm] + Co2+ [cytoplasm] -> H+ [cytoplasm] + Co2+ [periplasm] | several | - | G_WP_068950468__46__1 | -
MN2tpp: Manganese transport in via permease (no H+) | Manganese [periplasm] -> Manganese [cytoplasm] | several | - | G_WP_049076242__46__1 | -
MN2t3pp: Manganese (Mn+2) transport out via proton antiport (periplasm) | Manganese [cytoplasm] + H+ [periplasm] -> H+ [cytoplasm] + Manganese [periplasm] | several | - | G_WP_068950468__46__1 | -

Genes: G_WP_049076775__46__1, G_WP_049076778__46__1, bfr, G_WP_049075040__46__1, G_WP_054416918__46__1, G_WP_054416919__46__1, G_WP_068953696__46__1, G_WP_068951272__46__1, G_WP_068953116__46__1, G_WP_049072778__46__1, G_WP_049073794__46__1, G_WP_054417543__46__1, G_WP_049076242__46__1, G_WP_068952427__46__1, G_WP_054417291__46__1, G_WP_068950221__46__1, G_WP_068952087__46__1, G_WP_049072368__46__1, G_WP_059269600__46__1, G_WP_059270443__46__1, G_WP_068950458__46__1, G_WP_068952039__46__1, G_WP_080977466__46__1, G_WP_059272255__46__1, G_WP_049075365__46__1, pstB, G_WP_068950441__46__1, G_WP_253184309__46__1, G_WP_059271459__46__1, G_WP_081330359__46__1, G_WP_068951515__46__1, G_WP_068950468__46__1, G_WP_049071414__46__1, G_WP_068951737__46__1, G_WP_054419790__46__1, G_WP_054414578__46__1, G_WP_068949978__46__1, G_WP_068951582__46__1, G_WP_059269402__46__1, G_WP_054417963__46__1, G_WP_068952468__46__1, I6I48_RS25680, G_WP_049072230__46__1, G_WP_068950406__46__1, G_WP_059272143__46__1, G_WP_049072748__46__1, G_WP_054474425__46__1, G_WP_231133015__46__1, G_WP_068952402__46__1, G_WP_054419213__46__1, G_WP_049071772__46__1, G_WP_253184355__46__1, G_WP_059269435__46__1, G_WP_171905015__46__1, G_WP_253184372__46__1, G_WP_068952674__46__1, G_WP_068951931__46__1, G_WP_081330433__46__1, G_WP_253184369__46__1, G_WP_068950588__46__1, G_WP_068950586__46__1, G_WP_049077079__46__1, G_WP_068950592__46__1, G_WP_068951156__46__1, G_WP_068949908__46__1, G_WP_054415184__46__1